Cardiolipin Biosynthesis CL(22:5(7Z,10Z,13Z,16Z,19Z)/14:0/20:4(5Z,8Z,11Z,14Z)/18:4(6Z,9Z,12Z,15Z)) (SMP0673709)

Organism: Rattus norvegicus
Category: Metabolite Pathway / Metabolic

Description
Cardiolipin (CL) is an important component of the inner mitochondrial membrane where it constitutes about 20% of the total lipid composition. It is essential for the optimal function of numerous enzymes that are involved in mitochondrial energy metabolism (Wikipedia). Cardiolipin biosynthesis occurs mainly in the mitochondria, but there also exists an alternative synthesis route for CDP-diacylglycerol that takes place in the endoplasmic reticulum. This second route may supplement this pathway. All membrane-localized enzymes are coloured dark green in the image. First, dihydroxyacetone phosphate (or glycerone phosphate) from glycolysis is used by the cytosolic enzyme glycerol-3-phosphate dehydrogenase [NAD(+)] to synthesize sn-glycerol 3-phosphate. Second, the mitochondrial outer membrane enzyme glycerol-3-phosphate acyltransferase esterifies an acyl-group to the sn-1 position of sn-glycerol 3-phosphate to form 1-acyl-sn-glycerol 3-phosphate (lysophosphatidic acid or LPA). Third, the enzyme 1-acyl-sn-glycerol-3-phosphate acyltransferase converts LPA into phosphatidic acid (PA or 1,2-diacyl-sn-glycerol 3-phosphate) by esterifying an acyl-group to the sn-2 position of the glycerol backbone. PA is then transferred to the inner mitochondrial membrane to continue cardiolipin synthesis. Fourth, magnesium-dependent phosphatidate cytidylyltransferase catalyzes the conversion of PA into CDP-diacylglycerol. Fifth, CDP-diacylglycerol--glycerol-3-phosphate 3-phosphatidyltransferase synthesizes phosphatidylglycerophosphate (PGP). Sixth, phosphatidylglycerophosphatase and protein-tyrosine phosphatase dephosphorylates PGP to form phosphatidylglycerol (PG). Last, cardiolipin synthase catalyzes the synthesis of cardiolipin by transferring a phosphatidyl group from a second CDP-diacylglycerol to PG. It requires a divalent metal cation cofactor.

References
PMID 15057822, PMID 22673903, PMID 15489334, PMID 15632090